# Homologous recombination - Amycolatopsis mediterranei U32
KEGG pathway amd03440
Organism: Amycolatopsis mediterranei U32 (Prokaryotes > Bacteria > Actinomycetota > Amycolatopsis)
Projected from a reference pathway through KEGG orthologs, so not all of it need apply to this organism.
Class: Genetic Information Processing > Replication and repair

Genes:
* ssb (AMED_9297): single-strand DNA-binding protein [K03111]
* ssb (AMED_0360): single-strand DNA-binding protein [K03111]
* ssb (AMED_3023): single-strand DNA-binding protein [K03111]
* ssb (AMED_6159): single-strand DNA-binding protein [K03111]
* recF (AMED_0004): DNA replication and repair protein RecF [K03629]
* recO (AMED_6615): DNA repair protein RecO [K03584]
* recR (AMED_8911): recombination protein RecR [K06187]
* recA (AMED_2343): recombination protein RecA [K03553]
* polA (AMED_6138): DNA polymerase I [K02335; EC 2.7.7.7]
* ruvA (AMED_5300): holliday junction DNA helicase RuvA [K03550]
* ruvB (AMED_5299): holliday junction DNA helicase RuvB [K03551; EC 5.6.2.4]
* ruvC (AMED_5301): crossover junction endodeoxyribonuclease RuvC [K01159; EC 3.1.21.10]
* recG (AMED_1753): ATP-dependent DNA helicase RecG [K03655; EC 5.6.2.4]
* dnaE (AMED_2153): DNA polymerase III subunit alpha [K02337; EC 2.7.7.7]
* dnaN (AMED_0002): DNA polymerase III subunit beta [K02338; EC 2.7.7.7]
* dnaN (AMED_8835): DNA polymerase III subunit beta [K02338; EC 2.7.7.7]
* dnaX (AMED_8918): DNA polymerase III subunit gamma/tau [K02343; EC 2.7.7.7]
* holA (AMED_6686): DNA polymerase III subunit delta [K02340; EC 2.7.7.7]
* holB (AMED_8787): DNA polymerase III subunit delta' [K02341; EC 2.7.7.7]
* dnaQ (AMED_0172): DNA polymerase III subunit epsilon [K02342; EC 2.7.7.7]
* dnaQ (AMED_2206): DNA polymerase III subunit epsilon [K02342; EC 2.7.7.7]
* priA (AMED_2759): primosomal protein N'/primosome assembly protein PriA [K04066; EC 5.6.2.4]
